Organism: Saccharomyces cerevisiae S288C
Source: YMDB

Reactions of these enzymes among the pathway's metabolites
1. PA(10:0/12:0) + Hydrogen Ion + Cytidine triphosphate => Pyrophosphate + CDP-DG(10:0/12:0); enzyme: Phosphatidate cytidylyltransferase (CDS1), Phosphatidate cytidylyltransferase, mitochondrial (TAM41)
2. CDP-DG(10:0/12:0) + Glycerol 3-phosphate => PGP(16:0/16:0) + Hydrogen Ion + Cytidine monophosphate; enzyme: CDP-diacylglycerol--glycerol-3-phosphate 3-phosphatidyltransferase (PGS1)
3. PGP(16:0/16:0) + water => phosphate + PG(16:0/16:0); enzyme: Phosphatidylglycerophosphatase GEP4, mitochondrial (GEP4)
4. PG(16:0/16:0) + CDP-DG(24:1(11Z)/26:0) => Cytidine monophosphate + Hydrogen Ion + CL(10:0/12:0/24:1(11Z)/26:0); enzyme: Cardiolipin synthase (CRD1)
5. CL(10:0/12:0/24:1(11Z)/26:0) => 1-MLCL(0:0/16:0/16:0/16:0); enzyme: Cld1p (N1P9W4)
6. 2-MLCL(16:0/16:0/16:0/0:0) => CL(10:0/12:0/24:1(11Z)/26:0); enzyme: Taz1p (N1NWI7)

Proteins
Probable 1-acyl-sn-glycerol-3-phosphate acyltransferase (SLC1, YDL052C, P33333); Glycerol-3-phosphate O-acyltransferase 1 (GPT1, YBL011W, P32784); Glycerol-3-phosphate O-acyltransferase 2 (GPT2, YKR067W, P36148); Lysophospholipid acyltransferase (ALE1, YOR175C, Q08548); CDP-diacylglycerol--glycerol-3-phosphate 3-phosphatidyltransferase (PGS1, YCL004W, P25578); Phosphatidate cytidylyltransferase (CDS1, YBR029C, P38221); Cardiolipin synthase (CRD1, YDL142C, Q07560); Lipase 5 (TGL5, YOR081C, Q12043); Lipase 4 (TGL4, YKR089C, P36165); Phosphatidylglycerophosphatase GEP4, mitochondrial (GEP4, YHR100C, P38812); Taz1p (N1NWI7); Cld1p (N1P9W4); Mitochondrial distribution and morphology protein 35 (MDM35, YKL053C-A, O60200); Mitochondrial distribution and morphology protein 10 (MDM10, YAL010C, P18409); Maintenance of mitochondrial morphology protein 1 (MMM1, YLL006W, P41800); Mitochondrial distribution and morphology protein 34 (MDM34, YGL219C, P53083); Phosphatidate cytidylyltransferase, mitochondrial (TAM41, YGR046W, P53230); Protein UPS1, mitochondrial (UPS1, YLR193C, Q05776); Lysophosphatidic acid:oleoyl-CoA acyltransferase 1 (LOA1, YPR139C, Q06508); Mitochondrial distribution and morphology protein 12 (MDM12, YOL009C, Q92328)

Metabolites
Coenzyme A; Glycerol 3-phosphate; Pyrophosphate; LPA(16:0/0:0); Cytidine triphosphate; Palmityl-CoA; Dihydroxyacetone phosphate; Cytidine monophosphate; NADPH; NADP; hexadec-2-enoyl-CoA; palmitoyl-CoA; hydron; water; phosphate; PA(16:0/16:1(9Z)); CL(10:0/12:0/24:1(11Z)/26:0); 1-MLCL(0:0/16:0/16:0/16:0); 2-MLCL(16:0/16:0/16:0/0:0); CDP-DG(10:0/12:0); CDP-DG(24:1(11Z)/26:0); PA(10:0/12:0); PGP(16:0/16:0); PG(16:0/16:0); Glycerone phosphate

Pathway: Cardiolipin Biosynthesis CL(10:0/12:0/24:1(11Z)/26:0) (PW003999)